A KEGG organism pathway
Organism: Staphylococcus aureus subsp. aureus ST228/15532 (MRSA) (Prokaryotes > Bacteria > Bacilli > Staphylococcus)
Genes are placed on KEGG's reference pathway by orthology. The organism may not use every step.

Reaction sequence 1:
Step 1: Acetyl-CoA <=> Acetyl phosphate. Acetyl-CoA + Orthophosphate <=> CoA + Acetyl phosphate (R00230, EC 2.3.1.8). Catalysed by phosphate acetyltransferase: pta (SAI3T3_1004530).
Step 2: Acetyl phosphate <=> Acetate. ATP + Acetate <=> ADP + Acetyl phosphate (R00315, EC 2.7.2.1). Catalysed by acetate kinase: ackA (SAI3T3_1012490).

Reaction sequence 2 (genes listed for only part of it):
Step 1: Acetyl-CoA => Pyruvate. 2 Reduced ferredoxin + Acetyl-CoA + CO2 + 2 H+ <=> 2 Oxidized ferredoxin + Pyruvate + CoA (R01196, EC 1.2.7.11). Catalysed by 2-oxoglutarate/2-oxoacid ferredoxin oxidoreductase subunit alpha: SAI3T3_1009280; 2-oxoglutarate/2-oxoacid ferredoxin oxidoreductase subunit beta: SAI3T3_1009290.
Step 2: Pyruvate => Phosphoenolpyruvate. Reaction R00199 or R00206. No gene is listed for this step.
Step 3: Phosphoenolpyruvate => Oxaloacetate. Reaction R00345. No gene is listed for this step.
Alternative to steps 2-3: Pyruvate => Oxaloacetate. ATP + Pyruvate + HCO3- <=> ADP + Orthophosphate + Oxaloacetate (R00344, EC 6.4.1.1). Catalysed by pyruvate carboxylase: pycA (SAI3T3_1007930).
Step 4: Oxaloacetate => (S)-Malate. Reaction R00342. No gene is listed for this step.
Step 5: (S)-Malate <=> Fumarate. (S)-Malate <=> Fumarate + H2O (R01082, EC 4.2.1.2). Catalysed by fumarate hydratase, class II: SAI3T3_1013700.
Step 6: Fumarate <=> Succinate. Quinone + Succinate <=> Hydroquinone + Fumarate (R02164, EC 1.3.5.1). Catalysed by succinate dehydrogenase flavoprotein subunit: SAI3T3_1008180; succinate dehydrogenase iron-sulfur subunit: SAI3T3_1008190; succinate dehydrogenase cytochrome b subunit: sdhC (SAI3T3_1008170).
Step 7: Succinate => Succinyl-CoA. ATP + Succinate + CoA <=> ADP + Orthophosphate + Succinyl-CoA (R00405, EC 6.2.1.5). Catalysed by succinyl-CoA synthetase alpha subunit: sucD (SAI3T3_1008900); succinyl-CoA synthetase beta subunit: sucC (SAI3T3_1008890).
Step 8: Succinyl-CoA => 2-Oxoglutarate. 2 Reduced ferredoxin + Succinyl-CoA + CO2 + 2 H+ <=> 2 Oxidized ferredoxin + 2-Oxoglutarate + CoA (R01197, EC 1.2.7.11, 1.2.7.3). Catalysed by 2-oxoglutarate/2-oxoacid ferredoxin oxidoreductase subunit alpha: SAI3T3_1009280; 2-oxoglutarate/2-oxoacid ferredoxin oxidoreductase subunit beta: SAI3T3_1009290.
Step 9: 2-Oxoglutarate => Isocitrate. Isocitrate + NADP+ <=> 2-Oxoglutarate + CO2 + NADPH + H+ (R00267, EC 1.1.1.42). Catalysed by isocitrate dehydrogenase: citC (SAI3T3_1012340).
Step 10: Isocitrate => cis-Aconitate. Isocitrate <=> cis-Aconitate + H2O (R01900, EC 4.2.1.3). Catalysed by aconitate hydratase: citB (SAI3T3_1009700).
Step 11: cis-Aconitate => Citrate. Citrate <=> cis-Aconitate + H2O (R01325, EC 4.2.1.3). Catalysed by aconitate hydratase: citB.
Step 12: Citrate => (3S)-Citryl-CoA. Reaction R01322. No gene is listed for this step.
Step 13: (3S)-Citryl-CoA => Oxaloacetate + Acetyl-CoA. Reaction R00354. No gene is listed for this step.

Further reactions:
Acetyl-CoA => Malonyl-CoA. ATP + Acetyl-CoA + HCO3- <=> ADP + Orthophosphate + Malonyl-CoA (R00742, EC 6.4.1.2). Catalysed by acetyl-CoA carboxylase, biotin carboxylase subunit: accC (SAI3T3_1011080), accC_1 (SAI3T3_1011670); acetyl-CoA carboxylase carboxyl transferase subunit alpha: accA (SAI3T3_1012390); acetyl-CoA carboxylase carboxyl transferase subunit beta: accD (SAI3T3_1012400); acetyl-CoA carboxylase biotin carboxyl carrier protein: accB (SAI3T3_1011090).
Acetoacetyl-CoA => Acetyl-CoA. 2 Acetyl-CoA <=> CoA + Acetoacetyl-CoA (R00238, EC 2.3.1.9). Catalysed by acetyl-CoA C-acetyltransferase: SAI3T3_1002720, SAI3T3_1004460.
Formate + Tetrahydrofolate => 10-Formyltetrahydrofolate. Tetrahydrofolate + Formate + ATP <=> ADP + Orthophosphate + 10-Formyltetrahydrofolate (R00943, EC 6.3.4.3). Catalysed by formate--tetrahydrofolate ligase: fhs (SAI3T3_1012690).
10-Formyltetrahydrofolate => 5,10-Methenyltetrahydrofolate. 5,10-Methenyltetrahydrofolate + H2O <=> 10-Formyltetrahydrofolate + H+ (R01655, EC 3.5.4.9). Catalysed by methylenetetrahydrofolate dehydrogenase (NADP+) / methenyltetrahydrofolate cyclohydrolase: folD (SAI3T3_1007530).
5,10-Methenyltetrahydrofolate => 5,10-Methylenetetrahydrofolate. 5,10-Methylenetetrahydrofolate + NADP+ <=> 5,10-Methenyltetrahydrofolate + NADPH (R01220, EC 1.5.1.5). Catalysed by methylenetetrahydrofolate dehydrogenase (NADP+) / methenyltetrahydrofolate cyclohydrolase: folD.
Acetate => Acetyl-CoA. ATP + Acetate + CoA <=> AMP + Diphosphate + Acetyl-CoA (R00235, EC 6.2.1.1). Catalysed by acetyl-CoA synthetase: acs (SAI3T3_1012700), SAI3T3_1019480.

The pathway described above: Carbon fixation pathways in prokaryotes - Staphylococcus aureus subsp. aureus ST228/15532 (MRSA)
KEGG pathway sauk00720
Class: Metabolism > Energy metabolism

Carbon fixation is an important pathway for autotrophs living in various environments. Plants and cyanobacteria fix CO2 as organic compounds using solar energy mainly by the reductive pentose phosphate cycle (also called Calvin cycle, Calvin-Benson cycle, or Calvin-Benson-Bassham cycle). There are, at least, five additional carbon fixation pathways known to exist in autotrophic bacteria and archaea, which differ in reducing compounds, energy source, and oxygen sensitivity of enzymes. (i) The reductive citric acid cycle (Arnon-Buchanan cycle) is found in microaerophiles and anaerobes, such as green sulfur bacteria. In one complete turn of this cycle, four molecules of CO2 are fixed by the enzymes that are sensitive to oxygen, resulting in the production of one molecule of oxaloacetate, which is itself an intermediate of the cycle. (ii) The reductive acetyl-CoA pathway (Wood-Ljungdahl pathway) is found in strictly anaerobic bacteria and archaea (Proteobacteria, Planctomycetes, Spirochaetes, and Euryarchaeota), some of which are methane-forming. A bifunctional enzyme, carbon monoxide dehydrogenase/acetyl-CoA synthase, catalyzes the reactions from CO2 to CO and from CO2 to a methyl group, and then to generate acetyl-CoA. (iii) The 3-hydroxypropionate bicycle is found in some green non-sulphur bacteria of the family Chloroflexaceae. In one complete turn of this bicycle, three molecules of bicarbonate are converted into one molecule of pyruvate. In addition, this bicycle provides the secondary benefit of useful intermediates for biosynthesis: acetyl-CoA, glyoxylate, and succinyl-CoA. (iv) The hydroxypropionate-hydroxybutyrate cycle is found in aerobic Crenarchaeota, Acidianus, Metallosphaera, and Sulfolobales. Some of the intermediates and the carboxylation reactions are the same as in the 3-hydroxypropionate bicycle. One complete turn of this cycle generates two molecules of acetyl-CoA, one of which is reutilized in the the cycle and the other is removed for cell material biosynthesis. (v) The dicarboxylate-hydroxybutyrate cycle was named after its intermediates: succinate (a kind of dicarboxylate) and hydroxybutyrate. This cycle has been found only in Ignicoccus hospitals, a strictly anaerobic hyperthermophilic archaea. Recent genome study suggests that this cycle may exist in Desulfurococcales (to which Ignicoccus belongs) and Thermoproteales (a taxon close to the origin of archaea). The first half of the cycle, from acetyl-CoA to succinate-CoA, corresponds to the reductive citric acid cycle and the latter half of the cycle, from succinate-CoA to two molecules of acetyl-CoA, corresponds to the hydroxypropionate-hydroxybutyrate cycle.

Modules complete in this genome:
Phosphate acetyltransferase-acetate kinase pathway, acetyl-CoA => acetate (M00579)
